# De Novo Triacylglycerol Biosynthesis TG(20:3(5Z,8Z,11Z)/18:3(9Z,12Z,15Z)/18:3(6Z,9Z,12Z)) (SMP0155866)

Organism: Bos taurus
Category: Metabolite Pathway / Metabolic
Propagated by homology from SMP0023313

## Summary
A triglyceride (TG, triacylglycerol, TAG, or triacylglyceride) is an ester derived from glycerol and three fatty acids. Triglycerides are the main constituents of body fat in humans and other animals, as well as vegetable fat. They are also present in the blood to enable the bidirectional transference of adipose fat and blood glucose from the liver, and are a major component of human skin oils. (Wikipedia) De novo biosynthesis of triglycerides is also known as the phosphatidic acid pathway, and it is mainly associated with the liver and adipose tissue. All membrane-localized enzymes are coloured dark green in the image. First, dihydroxyacetone phosphate (or glycerone phosphate) from glycolysis is used by the cytosolic enzyme glycerol-3-phosphate dehydrogenase [NAD(+)] to synthesize sn-glycerol 3-phosphate. Second, the mitochondrial outer membrane enzyme glycerol-3-phosphate acyltransferase esterifies an acyl-group to the sn-1 position of sn-glycerol 3-phosphate to form 1-acyl-sn-glycerol 3-phosphate (lysophosphatidic acid or LPA). The next three steps are localized to the endoplasmic reticulum membrane. The enzyme 1-acyl-sn-glycerol-3-phosphate acyltransferase converts LPA into phosphatidic acid (1,2-diacyl-sn-glycerol 3-phosphate) by esterifying an acyl-group to the sn-2 position of the glycerol backbone. Next, magnesium-dependent phosphatidate phosphatase catalyzes the conversion of phosphatidic acid into diacylglycerol. Last, the enzyme diacylglycerol O-acyltransferase synthesizes triacylglycerol from diacylglycerol and a fatty acyl-CoA.

## Reactions among these elements
1. Dihydroxyacetone phosphate + NADH => Glycerol 3-phosphate + NAD; catalysed by Glycerol-3-phosphate dehydrogenase [NAD(+)], cytoplasmic (GPD1)
2. Meadoyl-CoA + Glycerol 3-phosphate => Coenzyme A + LysoPA(20:3(5Z,8Z,11Z)/0:0); catalysed by Glycerol-3-phosphate acyltransferase (GNPAT)
3. LysoPA(20:3(5Z,8Z,11Z)/0:0) + α-Linolenoyl-CoA => Coenzyme A + PA(20:3(5Z,8Z,11Z)/18:3(9Z,12Z,15Z)); catalysed by 1-Acyl-sn-glycerol-3-phosphate acyltransferase
4. PA(20:3(5Z,8Z,11Z)/18:3(9Z,12Z,15Z)) + Water => DG(20:3(5Z,8Z,11Z)/18:3(9Z,12Z,15Z)/0:0) + Phosphate; catalysed by Phosphatidate phosphatase
5. DG(20:3(5Z,8Z,11Z)/18:3(9Z,12Z,15Z)/0:0) + γ-Linolenoyl-CoA => TG(20:3(5Z,8Z,11Z)/18:3(9Z,12Z,15Z)/18:3(6Z,9Z,12Z)) + Coenzyme A; catalysed by Diacylglycerol O-acyltransferase

## Proteins
Glycerol-3-phosphate dehydrogenase [NAD(+)], cytoplasmic (GPD1, Q5EA88)

## Metabolites
Coenzyme A; DG(20:3(5Z,8Z,11Z)/18:3(9Z,12Z,15Z)/0:0); Dihydroxyacetone phosphate; Glycerol 3-phosphate; Hydrogen Ion; LysoPA(20:3(5Z,8Z,11Z)/0:0); Meadoyl-CoA; NAD; NADH; PA(20:3(5Z,8Z,11Z)/18:3(9Z,12Z,15Z)); Phosphate; TG(20:3(5Z,8Z,11Z)/18:3(9Z,12Z,15Z)/18:3(6Z,9Z,12Z)); Water; α-Linolenoyl-CoA; γ-Linolenoyl-CoA

## References
PMID 16305752, PMID 16276094, PMID 11860120, PMID 19393038, PMID 11827942, PMID 12077321